Glyoxylate and dicarboxylate metabolism in Clostridium botulinum CB11 1 1
Subsystem of AGORA2 Clostridium botulinum CB11 1 1, a genome-scale metabolic model of Clostridium botulinum CB11 1 1, version 2.01. It holds 7 reactions and 11 genes.

reaction | equation | compartment | EC | gene rule | PMID
GCALDL: Glycoaldehyde:CO2 ligase | CO2 + glycolaldehyde -> H+ + 3-hydroxypyruvate | cytosol | 4.1.1.40 | H350_RS0101845 or WP_017825213.1 | -
GLXO1: Glyoxylate Oxidase | glyoxylate + H2O + NAD+ -> 2 H+ + NADH + oxalate(2-) | cytosol | - | H350_RS0107875 or WP_017825840.1 or WP_012451752.1 | -
PGLYCP: Phosphoglycolate Phosphatase | 2-phosphonatoglycolate(3-) + H2O -> glycolate + phosphate | cytosol | 3.1.3.18 | WP_012449892.1 or H350_RS0100795 | -
TARTD: L(+)-tartrate dehydratase | L-tartrate -> H2O + Oxaloacetate | cytosol | 4.2.1.32 | H350_RS0108465 or H350_RS0108470 | -
TRSAR: tartronate semialdehyde reductase irreversible | 2-Hydroxy-3-oxopropanoate + H+ + NADH -> D-glycerate + NAD+ | cytosol | - | H350_RS0118055 or H350_RS0118055 | -
GLYCK2: Glycerate Kinase | ATP + D-glycerate -> D-Glycerate 2-phosphate + ADP + H+ | cytosol | 2.7.1.165, 2.7.1.31 | H350_RS0104705 | -
TRSARry: tartronate semialdehyde reductase, NADP | 2-Hydroxy-3-oxopropanoate + H+ + NADPH <-> D-glycerate + NADP+ | cytosol | 1.1.1.60 | H350_RS0118055 or H350_RS0118055 | -